Alanine and Aspartate Metabolism in Shigella flexneri 2a (genome 42897.88)
Subsystem of BiGGr 42897_88, a genome-scale metabolic model of Shigella flexneri 2a (genome 42897.88). It holds 8 reactions and 12 genes.
The model file names no subsystems; reactions are grouped by the subsystem or pathway that their identifiers have in BiGG, VMH, KEGG or MetaCyc, so a group may be only a fragment of its pathway.

- L-alanine ⇌ D-alanine in the cytosol. alanine racemase (EC 5.1.1.1), encoded by KCNLKOCK_02011 or KCNLKOCK_03689.
- 2-oxoglutarate(2-) + L-alanine ⇌ L-glutamate(1-) + pyruvate in the cytosol. L-alanine transaminase (EC 2.6.1.2), encoded by KCNLKOCK_00682 or KCNLKOCK_00601.
- 2-oxoglutarate(2-) + L-aspartate(1-) ⇌ L-glutamate(1-) + oxaloacetate(2-) in the cytosol. aspartate transaminase (EC 2.6.1.1), encoded by KCNLKOCK_02358 or KCNLKOCK_03690.
- L-asparagine + H2O → L-aspartate(1-) + ammonium in the periplasm. L-asparaginase (EC 3.5.1.1, 3.5.1.38, 3.5.5.4), encoded by KCNLKOCK_00042.
- L-aspartate(1-) → fumarate(2-) + ammonium in the cytosol. L-aspartase (EC 4.3.1.1), encoded by KCNLKOCK_03507.
- L-asparagine + H2O → L-aspartate(1-) + ammonium in the cytosol. L-asparaginase (EC 3.5.1.1, 3.5.1.38, 3.5.5.4), encoded by KCNLKOCK_01710 or KCNLKOCK_02519.
- L-aspartate(1-) + ATP(4-) + ammonium → adenosine 5'-monophosphate(2-) + L-asparagine + hydron + diphosphate(3-) in the cytosol. asparagine synthetase (EC 6.3.1.1, 6.3.5.4), encoded by KCNLKOCK_04071 or KCNLKOCK_02703.
- L-aspartate(1-) + ATP(4-) + L-glutamine + H2O → adenosine 5'-monophosphate(2-) + L-asparagine + L-glutamate(1-) + hydron + diphosphate(3-) in the cytosol. asparagine synthase (glutamine-hydrolysing) (EC 6.3.5.4), encoded by KCNLKOCK_02703.

Genes: KCNLKOCK_02011, KCNLKOCK_03689, KCNLKOCK_00682, KCNLKOCK_00601, KCNLKOCK_02358, KCNLKOCK_03690, KCNLKOCK_03507, KCNLKOCK_01710, KCNLKOCK_02519, KCNLKOCK_04071, KCNLKOCK_02703, KCNLKOCK_00042